Fatty acid biosynthesis in Lactiplantibacillus plantarum
Subsystem of Lactobacillus plantarum strain FBR4 (Tjmoutinho/Lactobacillus), a genome-scale metabolic model of Lactiplantibacillus plantarum. It holds 18 reactions and 5 genes.
The model file names no subsystems; reactions are grouped by the subsystem or pathway that their identifiers have in BiGG, VMH, KEGG or MetaCyc, so a group may be only a fragment of its pathway.

1. Dodecanoyl-[acyl-carrier protein]:malonyl-CoA C-acyltransferase(decarboxylating, oxoacyl- and enoyl-reducing), EC 1.3.1.9, 2.3.1.86
   NADH + 2 H+ + (2E)-Dodecenoyl-[acp] => NAD + Dodecanoyl-ACP  (cytosol)
   Genes: 1590_._197_._peg_._35

2. dodecanoyl-[acyl-carrier-protein]:malonyl-[acyl-carrier-protein] C-acyltransferase (decarboxylating), EC 2.3.1.179, 2.3.1.180, 2.3.1.41
   Dodecanoyl-ACP + Malonyl-acyl-carrierprotein- => CO2 + 3-oxotetradecanoyl-acp + ACP  (cytosol)
   Genes: (1590_._197_._peg_._25 or 1590_._197_._peg_._3063) and 1590_._197_._peg_._29

3. [Acyl-carrier-protein] acetyltransferase
   CoA + H+ + hexadecanoyl-acp <=> Palmitoyl-CoA + ACP  (cytosol)
   Genes: 1590_._197_._peg_._27

4. Malonyl-CoA:[acyl-carrier-protein] S-malonyltransferase, EC 2.3.1.39, 2.3.1.85, 2.3.1.86
   H+ + Malonyl-CoA + ACP <=> CoA + Malonyl-acyl-carrierprotein-  (cytosol)
   Genes: 1590_._197_._peg_._27

5. butyryl-[acyl-carrier protein]:malonyl-[acyl-carrier-protein] C-acyltransferase (decarboxylating), EC 2.3.1.179, 2.3.1.180, 2.3.1.41
   Butyryl-ACP + Malonyl-acyl-carrierprotein- => CO2 + 3-Oxohexanoyl-[acp] + ACP  (cytosol)
   Genes: (1590_._197_._peg_._25 or 1590_._197_._peg_._3063) and 1590_._197_._peg_._29

6. acetyl-CoA:[acyl-carrier-protein] S-acetyltransferase, EC 2.3.1.179, 2.3.1.180, 2.3.1.38
   Acetyl-CoA + ACP <=> CoA + Acetyl-ACP  (cytosol)
   Genes: (1590_._197_._peg_._25 or 1590_._197_._peg_._3063) and 1590_._197_._peg_._29

7. Acyl-[acyl-carrier-protein]:malonyl-[acyl-carrier-protein] C-acyltransferase (decarboxylating), EC 2.3.1.179, 2.3.1.180, 2.3.1.41
   Malonyl-acyl-carrierprotein- + Acetyl-ACP => CO2 + Acetoacetyl-ACP + ACP  (cytosol)
   Genes: (1590_._197_._peg_._25 or 1590_._197_._peg_._3063) and 1590_._197_._peg_._29

8. hexanoyl-[acyl-carrier protein]:malonyl-[acyl-carrier-protein] C-acyltransferase (decarboxylating), EC 2.3.1.179, 2.3.1.180, 2.3.1.41
   H+ + Hexanoyl-ACP + Malonyl-acyl-carrierprotein- => CO2 + 3-oxooctanoyl-acp + ACP  (cytosol)
   Genes: (1590_._197_._peg_._25 or 1590_._197_._peg_._3063) and 1590_._197_._peg_._29

9. Decanoyl-[acyl-carrier protein]:malonyl-[acyl-carrier-protein] C-acyltransferase (decarboxylating), EC 2.3.1.179, 2.3.1.180, 2.3.1.41
   Decanoyl-ACP + Malonyl-acyl-carrierprotein- => CO2 + 3-oxododecanoyl-acp + ACP  (cytosol)
   Genes: (1590_._197_._peg_._25 or 1590_._197_._peg_._3063) and 1590_._197_._peg_._29

10. Tetradecanoyl-[acyl-carrier protein]:malonyl-[acyl-carrier-protein] C-acyltransferase (decarboxylating), EC 2.3.1.179, 2.3.1.180, 2.3.1.41
   Myristoyl-ACP + Malonyl-acyl-carrierprotein- => CO2 + 3-oxohexadecanoyl-acp + ACP  (cytosol)
   Genes: (1590_._197_._peg_._25 or 1590_._197_._peg_._3063) and 1590_._197_._peg_._29

11. Octanoyl-[acyl-carrier protein]:malonyl-[acyl-carrier-protein] C-acyltransferase (decarboxylating), EC 2.3.1.179, 2.3.1.180, 2.3.1.41
   Octanoyl-ACP + Malonyl-acyl-carrierprotein- => CO2 + 3-oxodecanoyl-acp + ACP  (cytosol)
   Genes: (1590_._197_._peg_._25 or 1590_._197_._peg_._3063) and 1590_._197_._peg_._29

12. Decanoyl-[acyl-carrier protein]:malonyl-CoA C-acyltransferase(decarboxylating, oxoacyl- and enoyl-reducing), EC 1.3.1.9, 2.3.1.86
   NADH + 2 H+ + (2E)-Decenoyl-[acp] => NAD + Decanoyl-ACP  (cytosol)
   Genes: 1590_._197_._peg_._35

13. Butyryl-[acyl-carrier protein]:malonyl-CoA C-acyltransferase(decarboxylating, oxoacyl- and enoyl-reducing), EC 1.3.1.9, 2.3.1.86
   NADH + 2 H+ + But-2-enoyl-[acyl-carrier protein] => NAD + Butyryl-ACP  (cytosol)
   Genes: 1590_._197_._peg_._35

14. rxn07579, EC 1.3.1.-, 1.3.1.9
   NADH + H+ + (2E)-Octadecenoyl-[acp] <=> NAD + Stearoyl-[acyl-carrier protein]  (cytosol)
   Genes: 1590_._197_._peg_._35

15. Octanoyl-[acyl-carrier protein]:malonyl-CoA C-acyltransferase(decarboxylating, oxoacyl- and enoyl-reducing), EC 1.3.1.9, 2.3.1.86
   NADH + H+ + (2E)-Octenoyl-[acp] => NAD + Octanoyl-ACP  (cytosol)
   Genes: 1590_._197_._peg_._35

16. Hexadecanoyl-[acyl-carrier protein]:malonyl-CoA C-acyltransferase(decarboxylating, oxoacyl- and enoyl-reducing), EC 1.3.1.9, 2.3.1.86
   NADH + H+ + (2E)-Hexadecenoyl-[acp] => NAD + hexadecanoyl-acp  (cytosol)
   Genes: 1590_._197_._peg_._35

17. Tetradecanoyl-[acyl-carrier protein]:malonyl-CoA C-acyltransferase(decarboxylating, oxoacyl- and enoyl-reducing), EC 1.3.1.9, 2.3.1.86
   NADH + 2 H+ + (2E)-Tetradecenoyl-[acp] => NAD + Myristoyl-ACP  (cytosol)
   Genes: 1590_._197_._peg_._35

18. Hexanoyl-[acyl-carrier protein]:malonyl-CoA C-acyltransferase(decarboxylating, oxoacyl- and enoyl-reducing), EC 1.3.1.9, 2.3.1.86
   NADH + H+ + (2E)-Hexenoyl-[acp] => NAD + Hexanoyl-ACP  (cytosol)
   Genes: 1590_._197_._peg_._35

Genes: 1590_._197_._peg_._25, 1590_._197_._peg_._3063, 1590_._197_._peg_._29, 1590_._197_._peg_._35, 1590_._197_._peg_._27